AGORA2 Staphylococcus aureus NN54: Glycolysis/gluconeogenesis
Organism: Staphylococcus aureus NN54
33 reactions and 32 genes.

1. 6-phospho-beta-glucosidase, EC 3.2.1.86
   H2O + Salicin 6-phosphate => 2-(Hydroxymethyl)phenol + D-Glucose 6-phosphate  (cytosol)
   Genes: NN54_RS00645

2. alpha-D-Glucose 6-phosphate ketol-isomerase, EC 5.3.1.9
   D-Glucose 6-phosphate <=> beta-D-glucose 6-phosphate  (cytosol)
   Genes: NN54_RS13625

3. beta-D-Glucose 6-phosphate ketol-isomerase, EC 5.3.1.9
   beta-D-glucose 6-phosphate <=> D-Fructose 6-phosphate  (cytosol)
   Genes: NN54_RS13625

4. Phosphofructokinase, EC 2.7.1.11
   ATP + D-Fructose 6-phosphate => ADP + D-Fructose 1,6-bisphosphate + H+  (cytosol)
   Genes: 1161392.3.2352_22.peg

5. Fructose-Bisphosphate Aldolase, EC 4.1.2.13
   D-Fructose 1,6-bisphosphate <=> Dihydroxyacetone phosphate + Glyceraldehyde 3-phosphate  (cytosol)
   Genes: 1161392.3.1630_4.peg or 1161392.3.2117_5.peg

6. Triose-Phosphate Isomerase, EC 5.3.1.1
   Dihydroxyacetone phosphate <=> Glyceraldehyde 3-phosphate  (cytosol)
   Genes: 1161392.3.2450_45.peg

7. Glyceraldehyde-3-Phosphate Dehydrogenase, EC 1.2.1.12, 1.2.1.59
   Glyceraldehyde 3-phosphate + NAD+ + phosphate <=> 3-Phospho-D-glyceroyl phosphate + H+ + NADH  (cytosol)

8. Acylphosphatase, EC 3.6.1.7
   3-Phospho-D-glyceroyl phosphate + H2O => 3-Phospho-D-glycerate + H+ + phosphate  (cytosol)
   Genes: NN54_RS03085

9. Phosphoglycerate Kinase, EC 2.7.2.3
   3-Phospho-D-glycerate + ATP <=> 3-Phospho-D-glyceroyl phosphate + ADP  (cytosol)
   Genes: 1161392.3.2451_30.peg

10. D-Glyceraldehyde-3-phosphate:NADP+ oxidoreductase(phosphorylating), EC 1.2.1.13, 1.2.1.59
   Glyceraldehyde 3-phosphate + NADP+ + phosphate <=> 3-Phospho-D-glyceroyl phosphate + H+ + NADPH  (cytosol)
   Genes: NN54_RS12670

11. Phosphoglycerate Mutase, EC 5.4.2.1, 5.4.2.11, 5.4.2.12
   D-Glycerate 2-phosphate <=> 3-Phospho-D-glycerate  (cytosol)
   Genes: 1161392.3.1801_33.peg or 1161392.3.2449_34.peg

12. Fructose-Bisphosphatase, EC 3.1.3.11
   D-Fructose 1,6-bisphosphate + H2O => D-Fructose 6-phosphate + phosphate  (cytosol)
   Genes: 1161392.3.1537_9.peg

13. Glucose-6-Phosphate Isomerase, EC 5.3.1.9
   D-Glucose 6-phosphate <=> D-Fructose 6-phosphate  (cytosol)
   Genes: 1161392.3.2511_27.peg

14. Phosphoglucomutase, EC 5.4.2.2, 5.4.2.5, 5.4.2.8
   D-Glucose 1-phosphate <=> D-Glucose 6-phosphate  (cytosol)

15. Salicin 6 phosphate glucohydrolase, EC 3.2.1.86
   H2O + Salicin 6-phosphate => 2-(Hydroxymethyl)phenol + beta-D-glucose 6-phosphate  (cytosol)
   Genes: NN54_RS00645

16. Arbutin 6-phosphate glucohydrolase, EC 3.2.1.86
   Arbutin 6-phosphate + H2O => D-Glucose 6-phosphate + Hydroquinone  (cytosol)
   Genes: NN54_RS00645

17. Arbutin 6-phosphate glucohydrolase, EC 3.2.1.86
   Arbutin 6-phosphate + H2O => beta-D-glucose 6-phosphate + Hydroquinone  (cytosol)
   Genes: NN54_RS00645

18. alcohol dehydrogenase (ethanol), EC 1.1.1.1, 1.1.1.71
   Ethanol + NAD+ <=> Acetaldehyde + H+ + NADH  (cytosol)
   Genes: NN54_RS10270 or NN54_RS01270

19. Aldehyde Dehydrogenase (Acetaldehyde, NAD), EC 1.2.1.3, 1.2.1.5
   Acetaldehyde + H2O + NAD+ => Acetate + 2 H+ + NADH  (cytosol)
   Genes: NN54_RS11415 or NN54_RS05615

20. Acetyl Coenzyme A Synthetase, EC 6.2.1.1
   Acetate + ATP + CoA => Acetyl-CoA + AMP + Diphosphate  (cytosol)
   Genes: NN54_RS10795

21. pyruvate dehydrogenase (dihydrolipoamide) reversible, EC 2.3.1.12
   S-Acetyldihydrolipoamide + CoA <=> Acetyl-CoA + dihydrolipoamide  (cytosol)
   Genes: NN54_RS04620

22. pyruvate dehydrogenase (dihydrolipoamide dehydrogenase), EC 1.8.1.4
   dihydrolipoamide + NAD+ => H+ + lipoamide + NADH  (cytosol)
   Genes: NN54_RS04030 or NN54_RS04615 or NN54_RS10335

23. Thiamin diphosphate carboxylase
   Acetaldehyde + Thiamine diphosphate <=> Hydroxy ethyl Thiamin diphosphate  (cytosol)
   Genes: NN54_RS01070

24. aldehyde dehydrogenase D glyceraldehyde NAD
   D-Glyceraldehyde + H2O + NAD+ => D-glycerate + 2 H+ + NADH  (cytosol)
   Genes: NN54_RS05615 or NN54_RS11415

25. 6-phospho-beta-glucosidase, EC 3.2.1.86
   6-Phospho-beta-D-glucosyl-(1,4)-D-glucose + H2O => D-Glucose 6-phosphate + D-glucose  (cytosol)
   Genes: NN54_RS00645

26. aldose 1-epimerase (glucose), reversible, EC 5.1.3.3
   beta D-glucose <=> D-glucose  (cytosol)
   Genes: NN54_RS07195

27. Hexokinase (D-Glucose:ATP), EC 2.7.1.1, 2.7.1.2
   ATP + D-glucose => ADP + D-Glucose 6-phosphate + H+  (cytosol)
   Genes: NN54_RS04175

28. Enolase, EC 4.2.1.11
   D-Glycerate 2-phosphate <=> H2O + Phosphoenolpyruvate  (cytosol)
   Genes: 1161392.3.2448_3.peg

29. Pyruvate Kinase, EC 2.7.1.40
   ADP + H+ + Phosphoenolpyruvate => ATP + Pyruvate  (cytosol)
   Genes: 1161392.3.2351_36.peg

30. L-Lactate Dehydrogenase, EC 1.1.1.27
   L-lactate + NAD+ <=> H+ + NADH + Pyruvate  (cytosol)
   Genes: NN54_RS08705 or NN54_RS00780

31. fructose-1-phosphate kinase, EC 2.7.1.56
   ATP + D-Fructose 1-phosphate => ADP + D-Fructose 1,6-bisphosphate + H+  (cytosol)
   Genes: NN54_RS06435 and NN54_RS07810

32. ATPD-glucose 6-phosphotransferase, EC 2.7.1.1
   ATP + beta D-glucose => ADP + beta-D-glucose 6-phosphate + H+  (cytosol)
   Genes: NN54_RS04175

33. Phosphofructokinase, EC 2.7.1.11
   ATP + D-Tagatose 6-phosphate => ADP + H+ + D-Tagatose 1,6-biphosphate  (cytosol)
   Genes: (NN54_RS06435 and NN54_RS07810) or NN54_RS12730